One subsystem of Reduced_model_CF_ZeLa_P2_Bio147 (LewisLabUCSD/iCHO3K), a genome-scale metabolic model of an organism or community that the file does not name: 10 reactions and 28 genes.

1. Phenylacetaldehyde:NAD+ oxidoreductase Phenylalanine metabolism / Styrene degradation EC:1.2.1.5 EC:1.2.1.39
   h2o + NAD+ + phenylacetaldehyde ⇌ 2 H+ + NADH + phenylacetic acid  (cytosol)
   Genes: Aldh1a3 or LOC100755596 or LOC100761706 or LOC100768654 or LOC100757658 or LOC100757371 or LOC100768367 or Aldh7a1 or Aldh9a1 or Aldh3b2 or Aldh1a2 or LOC100756470 or Aldh8a1

2. aldehyde dehydrogenase (phenylacetaldehyde, NADP), EC 1.2.1.19, 1.2.1.5
   h2o + NADP+ + phenylacetaldehyde → 2 H+ + NADPH + phenylacetic acid  (cytosol)
   Genes: Aldh1a3 or LOC100755596 or LOC100757658 or LOC100757371 or Aldh3b2 or LOC100756470

3. Catechol O-Methyltransferase
   s-adenosyl-l-methionine + 3,4-dihydroxymandelate ⇌ H+ + s-adenosyl-l-homocysteine + 3-methoxy-4-hydroxymandelate  (cytosol)
   Genes: Comt or LOC100751123

4. Peroxidase
   H+ [cytosol] + 2 h2o [cytosol] + H+ [endoplasmic reticulum] + 5,6-Dihydroxyindole [cytosol] ⇌ hydrogen peroxide [cytosol] + 2 h2o [endoplasmic reticulum] + dopamine o-quinone [cytosol]
   Genes: LOC100757792 or Tpo or Prdx6 or Lpo or Epx

5. phenylalanine transaminase, EC 2.6.1.1, 2.6.1.5, 2.6.1.57
   2-oxoglutarate + l-phenylalanine ⇌ l-glutamate(1-) + phenylpyruvate  (cytosol)
   Genes: Got1 or Got1l1

6. Phenylpyruvate:oxygen oxidoreductase (hydroxylating,decarboxylating), EC 1.13.11.27
   o2 + phenylpyruvate → co2 + 2-hydroxyphenylacetate  (cytosol)
   Genes: Hpd or Hpdl

7. phenylalanine transaminase (m), EC 2.6.1.1, 2.6.1.5, 2.6.1.57
   2-oxoglutarate + l-phenylalanine ⇌ l-glutamate(1-) + phenylpyruvate  (mitochondrion)
   Genes: Tat or Got2

8. L-Phenylalanine,tetrahydrobiopterin:oxygen oxidoreductase (4-hydroxylating)
   o2 + l-phenylalanine + tetrahydrobiopterin → l-tyrosine + tetrahydrobiopterin-4a-carbinolamine  (cytosol)
   Genes: Pah

9. L-Tyrosine:Oxygen Oxidoreductase
   hydrogen peroxide + l-tyrosine → h2o + 3,4-dihydroxy-l-phenylalanine; L-Dopa  (cytosol)
   Genes: LOC100752294

10. L-Tyrosine, L-Dopa:Oxygen Oxidoreductase
   o2 + l-tyrosine → h2o + l-dopaquinone  (cytosol)
   Genes: LOC100752294

Subsystem: PHENYLALANINE METABOLISM